A KEGG organism pathway
Organism: Pseudomonas putida BIRD-1 (Prokaryotes > Bacteria > other Gammaproteobacteria > Pseudomonas)
Projected from a reference pathway through KEGG orthologs, so not all of it need apply to this organism.

[Reaction sequence 1]
Step 1: Phosphoenolpyruvate + D-Erythrose 4-phosphate => 2-Dehydro-3-deoxy-D-arabino-heptonate 7-phosphate. Phosphoenolpyruvate + D-Erythrose 4-phosphate + H2O <=> 2-Dehydro-3-deoxy-D-arabino-heptonate 7-phosphate + Orthophosphate (R01826, EC 2.5.1.54). Catalysed by 3-deoxy-7-phosphoheptulonate synthase: PPUBIRD1_3749, PPUBIRD1_2640, aroF (PPUBIRD1_3362).
Step 2: 2-Dehydro-3-deoxy-D-arabino-heptonate 7-phosphate => 3-Dehydroquinate. 2-Dehydro-3-deoxy-D-arabino-heptonate 7-phosphate <=> 3-Dehydroquinate + Orthophosphate (R03083, EC 4.2.3.4). Catalysed by 3-dehydroquinate synthase: aroB (PPUBIRD1_4867).
Step 3: 3-Dehydroquinate <=> 3-Dehydroshikimate. 3-Dehydroquinate <=> 3-Dehydroshikimate + H2O (R03084, EC 4.2.1.10). Catalysed by 3-dehydroquinate dehydratase II: aroQ (PPUBIRD1_0610), PPUBIRD1_3277, aroQ_2 (PPUBIRD1_2684).
Step 4: 3-Dehydroshikimate <=> Shikimate. Shikimate + NADP+ <=> 3-Dehydroshikimate + NADPH + H+ (R02413, EC 1.1.1.25). Catalysed by shikimate dehydrogenase: aroE (PPUBIRD1_0103), aroE_2 (PPUBIRD1_2685).
Step 5: Shikimate => Shikimate 3-phosphate. ATP + Shikimate <=> ADP + Shikimate 3-phosphate (R02412, EC 2.7.1.71). Catalysed by shikimate kinase: aroK (PPUBIRD1_4868).
Step 6: Shikimate 3-phosphate <=> 5-O-(1-Carboxyvinyl)-3-phosphoshikimate. Phosphoenolpyruvate + Shikimate 3-phosphate <=> Orthophosphate + 5-O-(1-Carboxyvinyl)-3-phosphoshikimate (R03460, EC 2.5.1.19). Catalysed by cyclohexadieny/prephenate dehydrogenase / 3-phosphoshikimate 1-carboxyvinyltransferase: PPUBIRD1_3843.
Step 7: 5-O-(1-Carboxyvinyl)-3-phosphoshikimate => Chorismate. 5-O-(1-Carboxyvinyl)-3-phosphoshikimate <=> Chorismate + Orthophosphate (R01714, EC 4.2.3.5). Catalysed by chorismate synthase: aroC (PPUBIRD1_3782).

[Reaction sequence 2]
Step 1: Chorismate => Anthranilate. Chorismate + Ammonia <=> Anthranilate + Pyruvate + H2O (R00985, EC 4.1.3.27). Catalysed by anthranilate synthase component I: PPUBIRD1_0455; anthranilate synthase component II: trpG (PPUBIRD1_0457). Alternatively: Chorismate + L-Glutamine <=> Anthranilate + Pyruvate + L-Glutamate (R00986, EC 4.1.3.27). Catalysed by anthranilate synthase component I: PPUBIRD1_0455; anthranilate synthase component II: trpG.
Step 2: Anthranilate <=> N-(5-Phospho-D-ribosyl)anthranilate. N-(5-Phospho-D-ribosyl)anthranilate + Diphosphate <=> Anthranilate + 5-Phospho-alpha-D-ribose 1-diphosphate (R01073, EC 2.4.2.18). Catalysed by anthranilate phosphoribosyltransferase: trpD (PPUBIRD1_0458).
Step 3: N-(5-Phospho-D-ribosyl)anthranilate <=> 1-(2-Carboxyphenylamino)-1-deoxy-D-ribulose 5-phosphate (R03509, EC 5.3.1.24). Catalysed by phosphoribosylanthranilate isomerase: trpF (PPUBIRD1_3675).
Step 4: 1-(2-Carboxyphenylamino)-1-deoxy-D-ribulose 5-phosphate <=> Indoleglycerol phosphate. 1-(2-Carboxyphenylamino)-1-deoxy-D-ribulose 5-phosphate <=> Indoleglycerol phosphate + CO2 + H2O (R03508, EC 4.1.1.48). Catalysed by indole-3-glycerol phosphate synthase: trpC (PPUBIRD1_0459).
Step 5: Indoleglycerol phosphate <=> L-Tryptophan. L-Serine + Indoleglycerol phosphate <=> L-Tryptophan + D-Glyceraldehyde 3-phosphate + H2O (R02722, EC 4.2.1.20). Catalysed by tryptophan synthase alpha chain: trpA (PPUBIRD1_0110); tryptophan synthase beta chain: trpB (PPUBIRD1_0111).

[Reaction sequence 3]
Step 1: Chorismate <=> Prephenate (R01715, EC 5.4.99.5). Catalysed by chorismate mutase: PPUBIRD1_4836; chorismate mutase / prephenate dehydratase: pheA (PPUBIRD1_3844).
Step 2: Prephenate => Phenylpyruvate. Prephenate <=> Phenylpyruvate + H2O + CO2 (R01373, EC 4.2.1.51). Catalysed by chorismate mutase / prephenate dehydratase: pheA.
Step 3: Phenylpyruvate <=> L-Phenylalanine. L-Phenylalanine + 2-Oxoglutarate <=> Phenylpyruvate + L-Glutamate (R00694, EC 2.6.1.57, 2.6.1.9). Catalysed by histidinol-phosphate aminotransferase: PPUBIRD1_1020; aromatic-amino-acid transaminase: tyrB_2 (PPUBIRD1_3696), tyrB (PPUBIRD1_2203).

[Reaction sequence 4]
Step 1: Chorismate <=> Prephenate. Reaction R01715 (PPUBIRD1_4836, pheA), as in step 1 of reaction sequence 3.
Step 2: Prephenate => L-Arogenate. Oxaloacetate + L-Arogenate <=> L-Aspartate + Prephenate (R01731, EC 2.6.1.57). Catalysed by aromatic-amino-acid transaminase: tyrB_2, tyrB.
Step 3: L-Arogenate => L-Tyrosine. L-Arogenate + NAD+ <=> L-Tyrosine + CO2 + NADH + H+ (R00732, EC 1.3.1.43). Catalysed by cyclohexadieny/prephenate dehydrogenase / 3-phosphoshikimate 1-carboxyvinyltransferase: PPUBIRD1_3843.

[Reaction sequence 5]
Step 1: Chorismate <=> Prephenate. Reaction R01715 (PPUBIRD1_4836, pheA), as in step 1 of reaction sequence 3.
Step 2: Prephenate <=> 3-(4-Hydroxyphenyl)pyruvate. Prephenate + NAD+ <=> 3-(4-Hydroxyphenyl)pyruvate + CO2 + NADH + H+ (R01728, EC 1.3.1.12). Catalysed by cyclohexadieny/prephenate dehydrogenase / 3-phosphoshikimate 1-carboxyvinyltransferase: PPUBIRD1_3843.
Step 3: 3-(4-Hydroxyphenyl)pyruvate <=> L-Tyrosine. L-Tyrosine + 2-Oxoglutarate <=> 3-(4-Hydroxyphenyl)pyruvate + L-Glutamate (R00734, EC 2.6.1.57, 2.6.1.9). Catalysed by histidinol-phosphate aminotransferase: PPUBIRD1_1020; aromatic-amino-acid transaminase: tyrB_2, tyrB.

[Further reactions]
- L-Arogenate => L-Phenylalanine. L-Arogenate <=> L-Phenylalanine + H2O + CO2 (R00691, EC 4.2.1.51). Catalysed by chorismate mutase / prephenate dehydratase: pheA.
- 3-Dehydroshikimate => 3,4-Dihydroxybenzoate. 3-Dehydroshikimate <=> 3,4-Dihydroxybenzoate + H2O (R01627, EC 4.2.1.118). Catalysed by 3-dehydroshikimate dehydratase: PPUBIRD1_3122.
- Shikimate <=> 3-Dehydroshikimate. Shikimate + PQQ <=> 3-Dehydroshikimate + PQQH2 (R02415, EC 1.1.5.8). Catalysed by quinate dehydrogenase (quinone): PPUBIRD1_2225.
- Shikimate <=> 3-Dehydroshikimate. Shikimate + NAD+ <=> 3-Dehydroshikimate + NADH + H+ (R06847, EC 1.1.1.24). Catalysed by quinate/shikimate dehydrogenase (NAD+): aroE_3 (PPUBIRD1_3278).
- Indoleglycerol phosphate <=> Indole. Indoleglycerol phosphate <=> Indole + D-Glyceraldehyde 3-phosphate (R02340, EC 4.2.1.20). Catalysed by tryptophan synthase alpha chain: trpA; tryptophan synthase beta chain: trpB.
- Indole => L-Tryptophan. L-Serine + Indole <=> L-Tryptophan + H2O (R00674, EC 4.2.1.20). Catalysed by tryptophan synthase alpha chain: trpA; tryptophan synthase beta chain: trpB.
- L-Phenylalanine => L-Tyrosine. Tetrahydrobiopterin + L-Phenylalanine + Oxygen <=> Dihydrobiopterin + L-Tyrosine + H2O (R01795, EC 1.14.16.1). Catalysed by phenylalanine-4-hydroxylase: phhA (PPUBIRD1_1411).
- Quinate <=> 3-Dehydroquinate. Quinate + NAD+ <=> 3-Dehydroquinate + NADH + H+ (R01872, EC 1.1.1.24). Catalysed by quinate/shikimate dehydrogenase (NAD+): aroE_3.
- Quinate <=> 3-Dehydroquinate. Quinate + PQQ <=> PQQH2 + 3-Dehydroquinate (R01873, EC 1.1.5.8). Catalysed by quinate dehydrogenase (quinone): PPUBIRD1_2225.

Name of this pathway: Phenylalanine, tyrosine and tryptophan biosynthesis - Pseudomonas putida BIRD-1
KEGG pathway ppb00400
Class: Metabolism > Amino acid metabolism

[Modules complete in this genome]
- Shikimate pathway, phosphoenolpyruvate + erythrose-4P => chorismate (M00022)
- Tryptophan biosynthesis, chorismate => tryptophan (M00023)
- Phenylalanine biosynthesis, chorismate => phenylpyruvate => phenylalanine (M00024)
- Tyrosine biosynthesis, chorismate => arogenate => tyrosine (M00040)
